filtered-Reactions.tbl (DriesClose/Validation-PaRMMoSaHN): starch degradation III
Organism: an organism or community that the file does not name
8 reactions and 5 genes.

1. D-Ribose 1,5-phosphomutase (rxn00778_c0), EC 5.4.2.7, 2.7.5.6
   Ribose 1-phosphate <=> ribose-5-phosphate  (cytosol)
   Genes: OCPOBL_01115 or OCPOBL_11070 or OCPOBL_15870 or OCPOBL_27565

2. alpha-D-Hexose 1-phosphate 1,6-phosphomutase (rxn02379_c0), EC 5.4.2.2, 2.7.5.1
   alpha-D-Hexose 1-phosphate <=> alpha-D-Hexose 6-phosphate  (cytosol)
   Genes: OCPOBL_27565

3. 1,4-alpha-D-Glucan:orthophosphate alpha-D-glucosyltransferase (rxn06096_c0), EC 2.4.1.1
   Phosphate + Starch => Glucose-1-phosphate + Amylose  (cytosol)
   Genes: OCPOBL_18575

4. alpha-D-Glucose 1-phosphate 1,6-phosphomutase (rxn00704_c0), EC 5.4.2.2, 2.7.5.1
   Glucose-1-phosphate <=> D-glucose-6-phosphate  (cytosol)
   Genes: OCPOBL_27565

5. glycogen phosphorylase (rxn10363_c0), EC 2.4.1.1
   Phosphate + branching glycogen <=> Glucose-1-phosphate + glycogen(n-1)branch  (cytosol)
   Genes: OCPOBL_18575

6. alpha-D-glucose 1,6-phosphomutase (rxn12204_c0), EC 5.4.2.2, 2.7.5.1
   Glucose-1-phosphate <=> beta-D-Glucose 6-phosphate  (cytosol)
   Genes: OCPOBL_27565

7. D-Ribose 1,5-phosphomutase (rxn15115_c0), EC 5.4.2.7, 2.7.5.6
   Ribose 1-phosphate <=> alpha-D-Ribose 5-phosphate  (cytosol)
   Genes: OCPOBL_01115 or OCPOBL_11070 or OCPOBL_15870 or OCPOBL_27565

8. R06185 (rxn15594_c0), EC 2.4.1.1
   Phosphate + Dextrin => Glucose-1-phosphate + Amylose  (cytosol)
   Genes: OCPOBL_18575